One subsystem of NT5051 (franciscozorrilla/melanie_screen_GEMs), a genome-scale metabolic model of an organism or community that the file does not name: 210 reactions and 54 genes (part 2 of 2).
The model file names no subsystems; reactions are grouped by the subsystem or pathway that their identifiers have in BiGG, VMH, KEGG or MetaCyc, so a group may be only a fragment of its pathway.

- ATP [cytosol] + H2O [cytosol] + Maltopentaose [periplasm] → ADP [cytosol] + H+ [cytosol] + Maltopentaose [cytosol] + Phosphate [cytosol]. Maltopentaose transport via ABC system (periplasm), encoded by NZ_JAHOKL010000008_1_52.
- ATP [cytosol] + H2O [cytosol] + Maltotetraose [periplasm] → ADP [cytosol] + H+ [cytosol] + Maltotetraose [cytosol] + Phosphate [cytosol]. Maltotetraose transport via ABC system (periplasm) (EC 3.6.3), encoded by NZ_JAHOKL010000008_1_52.
- Methanol [periplasm] ⇌ Methanol [cytosol]. Methanol reversible transport via diffusion (periplasm), spontaneous (no gene).
- ATP [cytosol] + H2O [cytosol] + L-Methionine [periplasm] → ADP [cytosol] + H+ [cytosol] + L-Methionine [cytosol] + Phosphate [cytosol]. L-methionine transport via ABC system (periplasm), encoded by NZ_JAHOKL010000002_1_55 or NZ_JAHOKL010000004_1_89 or NZ_JAHOKL010000014_1_63.
- ATP [cytosol] + H2O [cytosol] + Methanesulfonate [periplasm] → ADP [cytosol] + H+ [cytosol] + Methanesulfonate [cytosol] + Phosphate [cytosol]. Methanesulfonate transport via ABC system (periplasm), encoded by NZ_JAHOKL010000005_1_184.
- Nitrogen [periplasm] ⇌ Nitrogen [cytosol]. Nitrogen exchange, diffusion (periplasm), no gene assigned.
- Nickel [cytosol] + H+ [periplasm] + Potassium [periplasm] → H+ [cytosol] + Potassium [cytosol] + Nickel [periplasm]. Nickel transport out via antiport (periplasm), encoded by NZ_JAHOKL010000003_1_7 or (NZ_JAHOKL010000003_1_236 and NZ_JAHOKL010000003_1_7) or (NZ_JAHOKL010000004_1_22 and NZ_JAHOKL010000005_1_180) or (NZ_JAHOKL010000003_1_236 and NZ_JAHOKL010000004_1_22 and NZ_JAHOKL010000005_1_180).
- NMN [periplasm] → NMN [cytosol]. NMN permease (periplasm), encoded by NZ_JAHOKL010000008_1_82.
- ATP [cytosol] + H2O [cytosol] + 1,2-didodecanoyl-sn-glycerol 3-phosphate [cytosol] → ADP [cytosol] + H+ [cytosol] + Phosphate [cytosol] + 1,2-didodecanoyl-sn-glycerol 3-phosphate [periplasm]. Phosphatidate transport via ABC system (n-C12:0, periplasm), encoded by NZ_JAHOKL010000002_1_321 or NZ_JAHOKL010000007_1_138.
- ATP [cytosol] + H2O [cytosol] + 1,2-ditetradecanoyl-sn-glycerol 3-phosphate [cytosol] → ADP [cytosol] + H+ [cytosol] + Phosphate [cytosol] + 1,2-ditetradecanoyl-sn-glycerol 3-phosphate [periplasm]. Phosphatidate transport via ABC system (n-C14:0, periplasm), encoded by NZ_JAHOKL010000002_1_321 or NZ_JAHOKL010000007_1_138.
- ATP [cytosol] + H2O [cytosol] + 1,2-ditetradec-7-enoyl-sn-glycerol 3-phosphate [cytosol] → ADP [cytosol] + H+ [cytosol] + Phosphate [cytosol] + 1,2-ditetradec-7-enoyl-sn-glycerol 3-phosphate [periplasm]. Phosphatidate transport via ABC system (n-C14:1, periplasm), encoded by NZ_JAHOKL010000002_1_321 or NZ_JAHOKL010000007_1_138.
- ATP [cytosol] + H2O [cytosol] + 1,2-dihexadecanoyl-sn-glycerol 3-phosphate [cytosol] → ADP [cytosol] + H+ [cytosol] + Phosphate [cytosol] + 1,2-dihexadecanoyl-sn-glycerol 3-phosphate [periplasm]. Phosphatidate transport via ABC system (n-C16:0, periplasm), encoded by NZ_JAHOKL010000002_1_321 or NZ_JAHOKL010000007_1_138.
- ATP [cytosol] + H2O [cytosol] + 1,2-dihexadec-9-enoyl-sn-glycerol 3-phosphate [cytosol] → ADP [cytosol] + H+ [cytosol] + Phosphate [cytosol] + 1,2-dihexadec-9-enoyl-sn-glycerol 3-phosphate [periplasm]. Phosphatidate transport via ABC system (n-C16:1, periplasm), encoded by NZ_JAHOKL010000002_1_321 or NZ_JAHOKL010000007_1_138.
- ATP [cytosol] + H2O [cytosol] + 1,2-dioctadecanoyl-sn-glycerol 3-phosphate [cytosol] → ADP [cytosol] + H+ [cytosol] + Phosphate [cytosol] + 1,2-dioctadecanoyl-sn-glycerol 3-phosphate [periplasm]. Phosphatidate transport via ABC system (n-C18:0, periplasm), encoded by NZ_JAHOKL010000002_1_321 or NZ_JAHOKL010000007_1_138.
- ATP [cytosol] + H2O [cytosol] + 1,2-dioctadec-11-enoyl-sn-glycerol 3-phosphate [cytosol] → ADP [cytosol] + H+ [cytosol] + Phosphate [cytosol] + 1,2-dioctadec-11-enoyl-sn-glycerol 3-phosphate [periplasm]. Phosphatidate transport via ABC system (n-C18:1, periplasm), encoded by NZ_JAHOKL010000002_1_321 or NZ_JAHOKL010000007_1_138.
- Sodium [periplasm] + Phenylacetic acid [periplasm] ⇌ Sodium [cytosol] + Phenylacetic acid [cytosol]. Phenylacetic acid transport via sodium symport MSF, no gene assigned.
- ATP [cytosol] + H2O [cytosol] + Phosphatidylethanolamine (didodecanoyl, n-C12:0) [cytosol] → ADP [cytosol] + H+ [cytosol] + Phosphate [cytosol] + Phosphatidylethanolamine (didodecanoyl, n-C12:0) [periplasm]. Phosphatidylethanolamine transport via ABC system (n-C12:0, periplasm), encoded by NZ_JAHOKL010000002_1_321 or NZ_JAHOKL010000007_1_138.
- ATP [cytosol] + H2O [cytosol] + Phosphatidylethanolamine (ditetradecanoyl, n-C14:0) [cytosol] → ADP [cytosol] + H+ [cytosol] + Phosphate [cytosol] + Phosphatidylethanolamine (ditetradecanoyl, n-C14:0) [periplasm]. Phosphatidylethanolamine transport via ABC system (n-C14:0, periplasm), encoded by NZ_JAHOKL010000002_1_321 or NZ_JAHOKL010000007_1_138.
- ATP [cytosol] + H2O [cytosol] + Phosphatidylethanolamine (ditetradec-7-enoyl, n-C14:1) [cytosol] → ADP [cytosol] + H+ [cytosol] + Phosphate [cytosol] + Phosphatidylethanolamine (ditetradec-7-enoyl, n-C14:1) [periplasm]. Phosphatidylethanolamine transport via ABC system (n-C14:1, periplasm), encoded by NZ_JAHOKL010000002_1_321 or NZ_JAHOKL010000007_1_138.
- ATP [cytosol] + H2O [cytosol] + Phosphatidylethanolamine (dihexadecanoyl, n-C16:0) [cytosol] → ADP [cytosol] + H+ [cytosol] + Phosphate [cytosol] + Phosphatidylethanolamine (dihexadecanoyl, n-C16:0) [periplasm]. Phosphatidylethanolamine transport via ABC system (n-C16:0, periplasm), encoded by NZ_JAHOKL010000002_1_321 or NZ_JAHOKL010000007_1_138.
- ATP [cytosol] + H2O [cytosol] + Phosphatidylethanolamine (dihexadec-9enoyl, n-C16:1) [cytosol] → ADP [cytosol] + H+ [cytosol] + Phosphate [cytosol] + Phosphatidylethanolamine (dihexadec-9enoyl, n-C16:1) [periplasm]. Phosphatidylethanolamine transport via ABC system (n-C16:1, periplasm), encoded by NZ_JAHOKL010000002_1_321 or NZ_JAHOKL010000007_1_138.
- ATP [cytosol] + H2O [cytosol] + Phosphatidylethanolamine (dioctadecanoyl, n-C18:0) [cytosol] → ADP [cytosol] + H+ [cytosol] + Phosphate [cytosol] + Phosphatidylethanolamine (dioctadecanoyl, n-C18:0) [periplasm]. Phosphatidylethanolamine transport via ABC system (n-C18:0, periplasm), encoded by NZ_JAHOKL010000002_1_321 or NZ_JAHOKL010000007_1_138.
- ATP [cytosol] + H2O [cytosol] + Phosphatidylethanolamine (dioctadec-11-enoyl, n-C18:1) [cytosol] → ADP [cytosol] + H+ [cytosol] + Phosphate [cytosol] + Phosphatidylethanolamine (dioctadec-11-enoyl, n-C18:1) [periplasm]. Phosphatidylethanolamine transport via ABC system (n-C18:1, periplasm), encoded by NZ_JAHOKL010000002_1_321 or NZ_JAHOKL010000007_1_138.
- ATP [cytosol] + H2O [cytosol] + Phosphatidylglycerol (didodecanoyl, n-C12:0) [cytosol] → ADP [cytosol] + H+ [cytosol] + Phosphate [cytosol] + Phosphatidylglycerol (didodecanoyl, n-C12:0) [periplasm]. Phosphatidylglycerol transport via ABC system (n-C12:0, periplasm), encoded by NZ_JAHOKL010000002_1_321 or NZ_JAHOKL010000007_1_138.
- ATP [cytosol] + H2O [cytosol] + Phosphatidylglycerol (ditetradecanoyl, n-C14:0) [cytosol] → ADP [cytosol] + H+ [cytosol] + Phosphate [cytosol] + Phosphatidylglycerol (ditetradecanoyl, n-C14:0) [periplasm]. Phosphatidylglycerol transport via ABC system (n-C14:0, periplasm), encoded by NZ_JAHOKL010000002_1_321 or NZ_JAHOKL010000007_1_138.
- ATP [cytosol] + H2O [cytosol] + Phosphatidylglycerol (ditetradec-7-enoyl, n-C14:1) [cytosol] → ADP [cytosol] + H+ [cytosol] + Phosphate [cytosol] + Phosphatidylglycerol (ditetradec-7-enoyl, n-C14:1) [periplasm]. Phosphatidylglycerol transport via ABC system (n-C14:1, periplasm), encoded by NZ_JAHOKL010000002_1_321 or NZ_JAHOKL010000007_1_138.
- ATP [cytosol] + H2O [cytosol] + Phosphatidylglycerol (dihexadecanoyl, n-C16:0) [cytosol] → ADP [cytosol] + H+ [cytosol] + Phosphate [cytosol] + Phosphatidylglycerol (dihexadecanoyl, n-C16:0) [periplasm]. Phosphatidylglycerol transport via ABC system (n-C16:0, periplasm), encoded by NZ_JAHOKL010000002_1_321 or NZ_JAHOKL010000007_1_138.
- ATP [cytosol] + H2O [cytosol] + Phosphatidylglycerol (dihexadec-9-enoyl, n-C16:1) [cytosol] → ADP [cytosol] + H+ [cytosol] + Phosphate [cytosol] + Phosphatidylglycerol (dihexadec-9-enoyl, n-C16:1) [periplasm]. Phosphatidylglycerol transport via ABC system (n-C16:1, periplasm), encoded by NZ_JAHOKL010000002_1_321 or NZ_JAHOKL010000007_1_138.
- ATP [cytosol] + H2O [cytosol] + Phosphatidylglycerol (dioctadecanoyl, n-C18:0) [cytosol] → ADP [cytosol] + H+ [cytosol] + Phosphate [cytosol] + Phosphatidylglycerol (dioctadecanoyl, n-C18:0) [periplasm]. Phosphatidylglycerol transport via ABC system (n-C18:0, periplasm), encoded by NZ_JAHOKL010000002_1_321 or NZ_JAHOKL010000007_1_138.
- ATP [cytosol] + H2O [cytosol] + Phosphatidylglycerol (dioctadec-11-enoyl, n-C18:1) [cytosol] → ADP [cytosol] + H+ [cytosol] + Phosphate [cytosol] + Phosphatidylglycerol (dioctadec-11-enoyl, n-C18:1) [periplasm]. Phosphatidylglycerol transport via ABC system (n-C18:1, periplasm), encoded by NZ_JAHOKL010000002_1_321 or NZ_JAHOKL010000007_1_138.
- ATP [cytosol] + H2O [cytosol] + Phosphatidylglycerophosphate (didodecanoyl, n-C12:0) [cytosol] → ADP [cytosol] + H+ [cytosol] + Phosphate [cytosol] + Phosphatidylglycerophosphate (didodecanoyl, n-C12:0) [periplasm]. Phosphatidylglycerophosphate transport via ABC system (n-C12:0, periplasm), encoded by NZ_JAHOKL010000002_1_321 or NZ_JAHOKL010000007_1_138.
- ATP [cytosol] + H2O [cytosol] + Phosphatidylglycerophosphate (ditetradecanoyl, n-C14:0) [cytosol] → ADP [cytosol] + H+ [cytosol] + Phosphate [cytosol] + Phosphatidylglycerophosphate (ditetradecanoyl, n-C14:0) [periplasm]. Phosphatidylglycerophosphate transport via ABC system (n-C14:0, periplasm), encoded by NZ_JAHOKL010000002_1_321 or NZ_JAHOKL010000007_1_138.
- ATP [cytosol] + H2O [cytosol] + Phosphatidylglycerophosphate (ditetradec-7-enoyl, n-C14:1) [cytosol] → ADP [cytosol] + H+ [cytosol] + Phosphate [cytosol] + Phosphatidylglycerophosphate (ditetradec-7-enoyl, n-C14:1) [periplasm]. Phosphatidylglycerophosphate transport via ABC system (n-C14:1, periplasm), encoded by NZ_JAHOKL010000002_1_321 or NZ_JAHOKL010000007_1_138.
- ATP [cytosol] + H2O [cytosol] + Phosphatidylglycerophosphate (dihexadecanoyl, n-C16:0) [cytosol] → ADP [cytosol] + H+ [cytosol] + Phosphate [cytosol] + Phosphatidylglycerophosphate (dihexadecanoyl, n-C16:0) [periplasm]. Phosphatidylglycerophosphate transport via ABC system (n-C16:0, periplasm), encoded by NZ_JAHOKL010000002_1_321 or NZ_JAHOKL010000007_1_138.
- ATP [cytosol] + H2O [cytosol] + Phosphatidylglycerophosphate (dihexadec-9-enoyl, n-C16:1) [cytosol] → ADP [cytosol] + H+ [cytosol] + Phosphate [cytosol] + Phosphatidylglycerophosphate (dihexadec-9-enoyl, n-C16:1) [periplasm]. Phosphatidylglycerophosphate transport via ABC system (n-C16:1, periplasm), encoded by NZ_JAHOKL010000002_1_321 or NZ_JAHOKL010000007_1_138.
- ATP [cytosol] + H2O [cytosol] + Phosphatidylglycerophosphate (dioctadecanoyl, n-C18:0) [cytosol] → ADP [cytosol] + H+ [cytosol] + Phosphate [cytosol] + Phosphatidylglycerophosphate (dioctadecanoyl, n-C18:0) [periplasm]. Phosphatidylglycerophosphate transport via ABC system (n-C18:0, periplasm), encoded by NZ_JAHOKL010000002_1_321 or NZ_JAHOKL010000007_1_138.
- ATP [cytosol] + H2O [cytosol] + Phosphatidylglycerophosphate (dioctadec-11-enoyl, n-C18:1) [cytosol] → ADP [cytosol] + H+ [cytosol] + Phosphate [cytosol] + Phosphatidylglycerophosphate (dioctadec-11-enoyl, n-C18:1) [periplasm]. Phosphatidylglycerophosphate transport via ABC system (n-C18:1, periplasm), encoded by NZ_JAHOKL010000002_1_321 or NZ_JAHOKL010000007_1_138.
- ATP [cytosol] + H2O [cytosol] + Protoheme [cytosol] → ADP [cytosol] + H+ [cytosol] + Phosphate [cytosol] + Protoheme [periplasm]. Protoheme transport via ABC system (periplasm) (EC 3.6.3.41), encoded by NZ_JAHOKL010000001_1_247 and NZ_JAHOKL010000003_1_137 and NZ_JAHOKL010000010_1_97.
- 3 Sodium [periplasm] + Phosphate [periplasm] → 3 Sodium [cytosol] + Phosphate [cytosol]. Phosphate transport in via three Na+ symporter (periplasm), encoded by NZ_JAHOKL010000003_1_111.
- H2O [cytosol] + Diphosphate [cytosol] → 2 Phosphate [cytosol] + H+ [periplasm]. Inorganic diphosphatase (one proton translocation) (periplasm) (EC 3.6.1.1), encoded by NZ_JAHOKL010000002_1_301.
- Propanal [cytosol] ⇌ Propanal [periplasm]. Propanal transport via channel (periplasm), no gene assigned.
- H+ [periplasm] + Propionate (n-C3:0) [periplasm] → H+ [cytosol] + Propionate (n-C3:0) [cytosol]. H+/Propionate symporter (periplasm), no gene assigned.
- Sodium [periplasm] + Propionate (n-C3:0) [periplasm] → Sodium [cytosol] + Propionate (n-C3:0) [cytosol]. Na+/Propionate symporter (periplasm), no gene assigned.
- H+ [periplasm] + 1-Propanol [periplasm] → H+ [cytosol] + 1-Propanol [cytosol]. Propanol transport in via proton symport (periplasm), no gene assigned.
- ATP [cytosol] + H2O [cytosol] + L-Proline [periplasm] → ADP [cytosol] + H+ [cytosol] + Phosphate [cytosol] + L-Proline [cytosol]. L-proline transport via ABC system (periplasm), encoded by NZ_JAHOKL010000002_1_55 or NZ_JAHOKL010000012_1_41.
- H+ [periplasm] + L-Proline [periplasm] ⇌ H+ [cytosol] + L-Proline [cytosol]. L-proline reversible transport via proton symport (periplasm), no gene assigned.
- ATP [cytosol] + H2O [cytosol] + L-Prolinylglycine [periplasm] → ADP [cytosol] + H+ [cytosol] + Phosphate [cytosol] + L-Prolinylglycine [cytosol]. L-Prolinylglycine (Pro-Gly) transport via ABC system (periplasm), encoded by NZ_JAHOKL010000005_1_184.
- ATP [cytosol] + H2O [cytosol] + Putrescine [periplasm] → ADP [cytosol] + H+ [cytosol] + Phosphate [cytosol] + Putrescine [cytosol]. Putrescine transport via ABC system (periplasm) (EC 3.6.3.31), encoded by NZ_JAHOKL010000004_1_8 or NZ_JAHOKL010000004_1_9 or (NZ_JAHOKL010000004_1_8 and NZ_JAHOKL010000004_1_9).
- Ornithine [cytosol] + Putrescine [periplasm] ⇌ Putrescine [cytosol] + Ornithine [periplasm]. Putrescine/ornithine antiporter (periplasm), no gene assigned.
- Ornithine [cytosol] + L-Arginine [periplasm] ⇌ L-Arginine [cytosol] + Ornithine [periplasm]. Arginine/ornithine antiporter (periplasm), no gene assigned.
- Agmatine [cytosol] + L-Arginine [periplasm] ⇌ L-Arginine [cytosol] + Agmatine [periplasm]. Arginine/agmatine antiport (periplasm), no gene assigned.
- L-Arginine [cytosol] + H+ [periplasm] → H+ [cytosol] + L-Arginine [periplasm]. L-arginine transport out via proton antiport (cytoplasm to periplasm), no gene assigned.
- ATP [cytosol] + H2O [cytosol] + L-Arginine [periplasm] → ADP [cytosol] + L-Arginine [cytosol] + H+ [cytosol] + Phosphate [cytosol]. L-arginine transport via ABC system (periplasm) (EC 3.6.3.21), encoded by NZ_JAHOKL010000002_1_55 or NZ_JAHOKL010000004_1_89.
- ATP [cytosol] + H2O [cytosol] + Ornithine [periplasm] → ADP [cytosol] + H+ [cytosol] + Ornithine [cytosol] + Phosphate [cytosol]. Ornithine transport via ABC system (periplasm) (EC 3.6.3.21), encoded by NZ_JAHOKL010000004_1_89.
- ATP [cytosol] + H2O [cytosol] + D-Ribose [periplasm] → ADP [cytosol] + H+ [cytosol] + Phosphate [cytosol] + D-Ribose [cytosol]. D-ribose transport via ABC system (periplasm) (EC 3.6.3.17), encoded by NZ_JAHOKL010000005_1_184 or NZ_JAHOKL010000016_1_33.
- H+ [periplasm] + L-Rhamnose [periplasm] → H+ [cytosol] + L-Rhamnose [cytosol]. L-rhamnose transport via proton symport (periplasm), encoded by NZ_JAHOKL010000002_1_66.
- ATP [cytosol] + H2O [cytosol] + Salmochelin-S4 [cytosol] → ADP [cytosol] + H+ [cytosol] + Phosphate [cytosol] + Salmochelin-S4 [periplasm]. Salmochelin S4 transport via ABC system periplasm, no gene assigned.
- Salmochelin-SX [periplasm] ⇌ Salmochelin-SX [cytosol]. Salmochelin SX facilitated transport periplasm, no gene assigned.
- H+ [periplasm] + L-Serine [periplasm] ⇌ H+ [cytosol] + L-Serine [cytosol]. L-serine reversible transport via proton symport (periplasm), no gene assigned.
- ATP [cytosol] + H2O [cytosol] + Sulfite [periplasm] → ADP [cytosol] + H+ [cytosol] + Phosphate [cytosol] + Sulfite [cytosol]. Sulfite transport via ABC system (periplasm), no gene assigned.
- ATP [cytosol] + H2O [cytosol] + Sulfoacetate [periplasm] → ADP [cytosol] + H+ [cytosol] + Phosphate [cytosol] + Sulfoacetate [cytosol]. Sulfoacetate transport via ABC system (periplasm), encoded by NZ_JAHOKL010000005_1_184.
- 3 H+ [periplasm] + D-tartrate [periplasm] → 3 H+ [cytosol] + D-tartrate [cytosol]. D-tartrate transport via proton symport (3 H) (periplasm), encoded by NZ_JAHOKL010000001_1_111.
- ATP [cytosol] + H2O [cytosol] + Taurine [periplasm] → ADP [cytosol] + H+ [cytosol] + Phosphate [cytosol] + Taurine [cytosol]. Taurine transport via ABC system (periplasm) (EC 3.6.3.36), encoded by NZ_JAHOKL010000013_1_11.
- H+ [periplasm] + Thymidine [periplasm] ⇌ H+ [cytosol] + Thymidine [cytosol]. Thymidine transport in via proton symport (periplasm), encoded by NZ_JAHOKL010000001_1_420.
- Phosphoenolpyruvate [cytosol] + Trehalose [periplasm] → Pyruvate [cytosol] + Alpha,alpha'-Trehalose 6-phosphate [cytosol]. Trehalose transport via PEP:Pyr PTS (periplasm) (EC 2.7.1.69), no gene assigned.
- H+ [periplasm] + Uracil [periplasm] → H+ [cytosol] + Uracil [cytosol]. Uracil transport in via proton symport (periplasm), no gene assigned.
- H+ [periplasm] + Uridine [periplasm] ⇌ H+ [cytosol] + Uridine [cytosol]. Uridine transport in via proton symport (periplasm), encoded by NZ_JAHOKL010000001_1_420.
- ATP [cytosol] + H2O [cytosol] + L-Valine [periplasm] → ADP [cytosol] + H+ [cytosol] + Phosphate [cytosol] + L-Valine [cytosol]. L-valine transport via ABC system (periplasm), encoded by NZ_JAHOKL010000002_1_55 or NZ_JAHOKL010000005_1_184 or NZ_JAHOKL010000007_1_138 or (NZ_JAHOKL010000005_1_184 and NZ_JAHOKL010000007_1_138).
- H+ [periplasm] + L-Valine [periplasm] ⇌ H+ [cytosol] + L-Valine [cytosol]. L-valine reversible transport via proton symport (periplasm), no gene assigned.
- H+ [periplasm] + Xanthosine [periplasm] ⇌ H+ [cytosol] + Xanthosine [cytosol]. Xanthosine transport via proton symport (periplasm), encoded by NZ_JAHOKL010000001_1_420.
- H+ [periplasm] + D-Xylose [periplasm] → H+ [cytosol] + D-Xylose [cytosol]. D-xylose transport in via proton symport (periplasm), encoded by NZ_JAHOKL010000010_1_63.
- Zinc [cytosol] + H+ [periplasm] + Potassium [periplasm] → H+ [cytosol] + Potassium [cytosol] + Zinc [periplasm]. Zinc transport out via antiport (periplasm), encoded by NZ_JAHOKL010000003_1_7 or (NZ_JAHOKL010000003_1_236 and NZ_JAHOKL010000003_1_7) or (NZ_JAHOKL010000004_1_22 and NZ_JAHOKL010000005_1_180) or (NZ_JAHOKL010000003_1_236 and NZ_JAHOKL010000004_1_22 and NZ_JAHOKL010000005_1_180).
- ATP [cytosol] + H2O [cytosol] + L-Arabinose [periplasm] → ADP [cytosol] + L-Arabinose [cytosol] + H+ [cytosol] + Phosphate [cytosol]. L-arabinose transport via ABC system (periplasm) (EC 3.6.3.17), no gene assigned.
- L-Arabinose [periplasm] + H+ [periplasm] ⇌ L-Arabinose [cytosol] + H+ [cytosol]. L-arabinose transport via proton symport (periplasm), no gene assigned.
- L-Arabinose [cytosol] + H+ [periplasm] → H+ [cytosol] + L-Arabinose [periplasm]. L-arabinose transport via proton antiport (periplasm), encoded by NZ_JAHOKL010000007_1_98.
- ATP [cytosol] + H2O [cytosol] + Chromate [periplasm] → ADP [cytosol] + H+ [cytosol] + Phosphate [cytosol] + Chromate [cytosol]. Chromate transport via ABC system (periplasm), no gene assigned.
- H+ [periplasm] + Chromate [cytosol] → H+ [cytosol] + Chromate [periplasm]. Chromate transport out via proton antiport (cytoplasm to periplasm), encoded by NZ_JAHOKL010000007_1_117 and NZ_JAHOKL010000007_1_118.
- ATP [cytosol] + H2O [cytosol] + L-Cysteine [periplasm] → ADP [cytosol] + L-Cysteine [cytosol] + H+ [cytosol] + Phosphate [cytosol]. L-cysteine uptake via ABC system (periplasm) (EC 3.6.3.21), no gene assigned.
- L-Cysteine [cytosol] → L-Cysteine [periplasm]. L-cysteine export via facilitated transport, encoded by NZ_JAHOKL010000002_1_406.
- ATP [cytosol] + H2O [cytosol] + D Arabinose [periplasm] → ADP [cytosol] + H+ [cytosol] + Phosphate [cytosol] + D Arabinose [cytosol]. D-arabinose transport via ABC system (periplasm), no gene assigned.
- H+ [periplasm] + D Arabinose [cytosol] → H+ [cytosol] + D Arabinose [periplasm]. D-arabinose transport via proton antiport (periplasm), encoded by NZ_JAHOKL010000003_1_209 or NZ_JAHOKL010000007_1_98.
- H+ [periplasm] + D Arabinose [periplasm] → H+ [cytosol] + D Arabinose [cytosol]. D-arabinose transport via proton symport (periplasm), no gene assigned.
- Formate [periplasm] + H+ [periplasm] → Formate [cytosol] + H+ [cytosol]. Formate transport via proton symport (uptake only, periplasm), no gene assigned.
- Formate [cytosol] + Oxalate [periplasm] ⇌ Oxalate [cytosol] + Formate [periplasm]. Oxalate:Formate antiporter (periplasm), no gene assigned.
- H+ [cytosol] + Indole [cytosol] → H+ [periplasm] + Indole [periplasm]. Indole transport via proton symport, irreversible (periplasm), encoded by NZ_JAHOKL010000002_1_22 or NZ_JAHOKL010000002_1_351 or NZ_JAHOKL010000004_1_215 or (NZ_JAHOKL010000002_1_351 and NZ_JAHOKL010000004_1_214) or (NZ_JAHOKL010000004_1_21 and NZ_JAHOKL010000005_1_12) or (NZ_JAHOKL010000004_1_214 and NZ_JAHOKL010000012_1_5) or (NZ_JAHOKL010000005_1_12 and NZ_JAHOKL010000013_1_63) or (NZ_JAHOKL010000004_1_21 and NZ_JAHOKL010000004_1_214 and NZ_JAHOKL010000012_1_5).
- H+ [periplasm] + Indole [periplasm] ⇌ H+ [cytosol] + Indole [cytosol]. Indole transport via proton symport, reversible (periplasm), no gene assigned.
- Lactose [cytosol] + H+ [periplasm] → H+ [cytosol] + Lactose [periplasm]. Lactose transport via proton aniport (periplasm), encoded by NZ_JAHOKL010000007_1_98.
- H+ [periplasm] + Lactose [periplasm] ⇌ H+ [cytosol] + Lactose [cytosol]. Lactose transport via proton symport (periplasm), no gene assigned.
- 3 H+ [periplasm] + L-Malate [periplasm] → 3 H+ [cytosol] + L-Malate [cytosol]. Malate transport via proton symport (3 H) (periplasm), encoded by NZ_JAHOKL010000001_1_111.
- L-Malate [cytosol] + H+ [periplasm] → H+ [cytosol] + L-Malate [periplasm]. L-malate transport out via proton antiport (periplasm), no gene assigned.
- H+ [periplasm] + Melibiose [periplasm] → H+ [cytosol] + Melibiose [cytosol]. Melibiose transport in via symport (periplasm), no gene assigned.
- Melibiose [cytosol] + H+ [periplasm] → H+ [cytosol] + Melibiose [periplasm]. Melibiose transport in via antiport (periplasm), encoded by NZ_JAHOKL010000007_1_98.
- ATP [cytosol] + H2O [cytosol] + Spermidine [periplasm] → ADP [cytosol] + H+ [cytosol] + Phosphate [cytosol] + Spermidine [cytosol]. Spermidine transport via ABC system (periplasm) (EC 3.6.3.31), encoded by NZ_JAHOKL010000004_1_8 and NZ_JAHOKL010000004_1_9.
- Spermidine [cytosol] + H+ [periplasm] → H+ [cytosol] + Spermidine [periplasm]. Spermidine transport out via proton antiport (periplasm), no gene assigned.
- ATP [cytosol] + H2O [cytosol] + L-Threonine [periplasm] → ADP [cytosol] + H+ [cytosol] + Phosphate [cytosol] + L-Threonine [cytosol]. L-threonine transport via ABC system (periplasm), encoded by NZ_JAHOKL010000005_1_184 or (NZ_JAHOKL010000005_1_184 and NZ_JAHOKL010000007_1_138).
- L-Threonine [cytosol] + H+ [periplasm] → H+ [cytosol] + L-Threonine [periplasm]. L-threonine efflux transport via proton antiport (periplasm), no gene assigned.
- H+ [periplasm] + L-Threonine [periplasm] ⇌ H+ [cytosol] + L-Threonine [cytosol]. L-threonine reversible transport via proton symport (periplasm), no gene assigned.

Subsystem: Transport, Inner Membrane